One subsystem of allOutput (diCenzo-GC/S_meliloti_pSymA_swapping), a genome-scale metabolic model of an organism or community that the file does not name: 4 reactions and 5 genes.
The model file names no subsystems; reactions are grouped by the subsystem or pathway that their identifiers have in BiGG, VMH, KEGG or MetaCyc, so a group may be only a fragment of its pathway.

1. Malonyl-CoA carboxy-lyase, EC 4.1.1.9
   H+ + Malonyl-CoA <-> CO2 + Acetyl-CoA  (cytosol)
   Genes: Annotated_BL225C.CDS.11017

2. 3-Oxopropanoate:NAD+ oxidoreductase (decarboxylating,, EC 1.2.1.18, 1.2.1.27
   CoA + NAD + 3-Oxopropanoate <-> NADH + CO2 + Acetyl-CoA  (cytosol)
   Genes: Annotated_BL225C.CDS.7479

3. L-Alanine:3-oxopropanoate aminotransferase, EC 2.6.1.18
   3-Oxopropanoate + L-Alanine <-> Pyruvate + beta-Alanine  (cytosol)
   Genes: Annotated_BL225C.CDS.10195 or Annotated_BL225C.CDS.9362

4. Pantoate beta alanine ligase AMP forming, EC 6.3.2.1
   ATP + beta-Alanine + Pantoate -> PAN + PPi + AMP  (cytosol)
   Genes: Annotated_BL225C.CDS.9116

Genes: Annotated_BL225C.CDS.11017, Annotated_BL225C.CDS.7479, Annotated_BL225C.CDS.10195, Annotated_BL225C.CDS.9362, Annotated_BL225C.CDS.9116

Subsystem: beta-Alanine metabolism